One subsystem of SRR9220376.asm1 (Gibbons-Lab/2021_microbiome_course_data), a genome-scale metabolic model of an organism or community that the file does not name: 5 reactions and 4 genes.
The model file names no subsystems; reactions are grouped by the subsystem or pathway that their identifiers have in BiGG, VMH, KEGG or MetaCyc, so a group may be only a fragment of its pathway.

1. A6PAG2
   ATP + Beta D-Galactose -> ADP + D-Galactose 6-phosphate + H+  (cytosol)

2. ABFPT2
   ATP + Beta-D-fructose -> ADP + D-Fructose 6-phosphate + H+  (cytosol)

3. D Fructose 1 phosphate D glyceraldehyde 3 phosphate lyase, EC 4.1.2.13
   D-Fructose 1-phosphate <-> Dihydroxyacetone phosphate + D-Glyceraldehyde  (cytosol)
   Genes: k141_22_116
   Rhea 30851, 30852; KEGG R02568; MetaNetX MNXR99460

4. Mannose 1 phosphate guanylyltransferase, EC 2.7.7.13
   GTP + H+ + D-Mannose 1-phosphate -> GDP-D-mannose + Diphosphate  (cytosol)
   Genes: k141_10_252
   Rhea 15229, 15230; KEGG R00885; MetaNetX MNXR101375

5. D sorbitol dehydrogenase  D fructose producing, EC 1.1.1.14, 1.1.1.15
   NAD+ + D-Sorbitol -> D-Fructose + H+ + NADH  (cytosol)
   Genes: k141_10_153 or k141_19_155
   Rhea 33031, 33032; KEGG R00875; MetaNetX MNXR104283

Genes: k141_22_116, k141_10_252, k141_10_153, k141_19_155

Subsystem: Fructose and mannose metabolism